Fatty Acid Degradation in an organism or community that the file does not name
Subsystem of Model Exported from COBRA Toolbox (ashi198/GSMM_internship), a genome-scale metabolic model of an organism or community that the file does not name. It holds 15 reactions and 12 genes.
The model file names no subsystems; reactions are grouped by the subsystem or pathway that their identifiers have in BiGG, VMH, KEGG or MetaCyc, so a group may be only a fragment of its pathway.

reaction | equation | compartment | EC | gene rule | PMID
acetyl-CoA:acetyl-CoA C-acetyltransferase | 2 Acetyl-CoA ⇌ CoA + Acetoacetyl-CoA | unknownCompartment1 | - | COBRAProtein197 [WP_102299967.1] or COBRAProtein198 [WP_102296568.1] or COBRAProtein199 [WP_102278222.1] | -
(S)-3-Hydroxybutanoyl-CoA:NAD+ oxidoreductase | NAD+ + (S)-3-Hydroxybutanoyl-CoA ⇌ NADH + H+ + Acetoacetyl-CoA | unknownCompartment1 | - | COBRAProtein38 [WP_009848167.1] or COBRAProtein39 [WP_198592813.1] | -
butanoyl-CoA:electron-transfer flavoprotein 2,3-oxidoreductase | FAD + Butanoyl-CoA ⇌ Crotonoyl-CoA + FADH2 | unknownCompartment1 | - | COBRAProtein120 [WP_102296523.1] or COBRAProtein121 [WP_102297102.1] | -
(S)-3-hydroxybutanoyl-CoA hydro-lyase | (S)-3-Hydroxybutanoyl-CoA ⇌ H2O + Crotonoyl-CoA | unknownCompartment1 | - | COBRAProtein38 [WP_009848167.1] or COBRAProtein39 [WP_198592813.1] or COBRAProtein502 [WP_010439547.1] or COBRAProtein516 [WP_102297522.1] | -
palmitoyl-CoA:electron-transfer flavoprotein 2,3-oxidoreductase | FAD + Palmitoyl-CoA ⇌ FADH2 + trans-Hexadec-2-enoyl-CoA | unknownCompartment1 | - | COBRAProtein120 [WP_102296523.1] or COBRAProtein121 [WP_102297102.1] | -
long-chain-fatty-acid:[acyl-carrier-protein] ligase (AMP-forming) | ATP + Acyl-carrier protein + Long-chain fatty acid ⇌ Diphosphate + AMP + Long-chain acyl-[acyl-carrier protein] | unknownCompartment1 | - | COBRAProtein215 [WP_102278246.1] | -
rubredoxin:NAD+ oxidoreductase | NAD+ + H+ + 2 Reduced rubredoxin ⇌ NADH + 2 Oxidized rubredoxin | unknownCompartment1 | - | COBRAProtein150 [WP_102297380.1] | -
(S)-3-Hydroxybutanoyl-CoA 3-epimerase | (S)-3-Hydroxybutanoyl-CoA ⇌ (R)-3-Hydroxybutanoyl-CoA | unknownCompartment1 | - | COBRAProtein38 [WP_009848167.1] or COBRAProtein39 [WP_198592813.1] | -
octanoyl-CoA:electron-transfer flavoprotein 2-oxidoreductase | FAD + Octanoyl-CoA ⇌ FADH2 + trans-Oct-2-enoyl-CoA | unknownCompartment1 | - | COBRAProtein120 [WP_102296523.1] or COBRAProtein121 [WP_102297102.1] | -
lauroyl-CoA:electron-transfer flavoprotein 2,3-oxidoreductase | FAD + Lauroyl-CoA ⇌ FADH2 + 2-trans-Dodecenoyl-CoA | unknownCompartment1 | - | COBRAProtein120 [WP_102296523.1] or COBRAProtein121 [WP_102297102.1] | -
tetradecanoyl-CoA:electron-transfer flavoprotein 2,3-oxidoreductase | FAD + Tetradecanoyl-CoA ⇌ FADH2 + trans-Tetradec-2-enoyl-CoA | unknownCompartment1 | - | COBRAProtein120 [WP_102296523.1] or COBRAProtein121 [WP_102297102.1] | -
fatty acid,reduced-flaboprotein:oxygen oxidoreductase (RH-hydroxylating or -epoxidizing) | Oxygen + Fatty acid + [Reduced NADPH---hemoprotein reductase] → H2O + [Oxidized NADPH---hemoprotein reductase] + alpha-Hydroxy fatty acid | unknownCompartment1 | - | COBRAProtein155 [WP_102300388.1] | -
hexanoyl-CoA:electron-transfer flavoprotein 2,3-oxidoreductase | FAD + Hexanoyl-CoA ⇌ FADH2 + trans-Hex-2-enoyl-CoA | unknownCompartment1 | - | COBRAProtein120 [WP_102296523.1] or COBRAProtein121 [WP_102297102.1] | -
decanoyl-CoA:electron-transfer flavoprotein 2,3-oxidoreductase | FAD + Decanoyl-CoA ⇌ FADH2 + trans-Dec-2-enoyl-CoA | unknownCompartment1 | - | COBRAProtein120 [WP_102296523.1] or COBRAProtein121 [WP_102297102.1] | -
cis,cis-3,6-Dodecadienoyl-CoA delta3-cis-delta2-trans-isomerase | cis,cis-3,6-Dodecadienoyl-CoA ⇌ trans,cis-Lauro-2,6-dienoyl-CoA | unknownCompartment1 | - | COBRAProtein38 [WP_009848167.1] | -